One subsystem of C_reinhardtii_iCre1355_auto (ankueken/network_reduction_by_balanced_complexes), a genome-scale metabolic model of an organism or community that the file does not name: 3 reactions.
The model file names no subsystems; reactions are grouped by the subsystem or pathway that their identifiers have in BiGG, VMH, KEGG or MetaCyc, so a group may be only a fragment of its pathway.

1. Isocitrate lyase, EC 4.1.3.1
   Isocitrate -> Glyoxylate + Succinate  (mitochondrion)

2. Phosphoenolpyruvate carboxylase, EC 4.1.1.31
   CO2 + H2O + Phosphoenolpyruvate -> H+ + Oxaloacetate + Phosphate  (cytosol)

3. Phosphoenolpyruvate carboxykinase, EC 4.1.1.49
   ATP C10H12N5O13P3 + Oxaloacetate -> ADP C10H12N5O10P2 + CO2 + Phosphoenolpyruvate  (cytosol)

Subsystem: Anaplerotic Reactions